One subsystem of panAcidaminococcus_fermentans (opencobra/cobratoolbox), a genome-scale metabolic model of Acidaminococcus fermentans DSM 20731: 11 reactions and 10 genes.

reaction | equation | compartment | EC | gene rule | PMID
adenylsuccinate lyase | N6-(1,2-Dicarboxyethyl)-AMP ⇌ AMP + Fumarate | cytosol | 4.3.2.2 | 591001.3.peg.46 | -
adenylosuccinate lyase | (S)-2-[5-Amino-1-(5-phospho-D-ribosyl)imidazole-4-carboxamido]succinate ⇌ 5-Amino-1-(5-Phospho-D-ribosyl)imidazole-4-carboxamide + Fumarate | cytosol | 4.3.2.2 | 591001.3.peg.46 | -
Phosphoribosylaminoimidazolecarboxamide Formyltransferase | 10-Formyltetrahydrofolate + 5-Amino-1-(5-Phospho-D-ribosyl)imidazole-4-carboxamide ⇌ 5-Formamido-1-(5-phospho-D-ribosyl)imidazole-4-carboxamide + 5,6,7,8-Tetrahydrofolate | cytosol | 2.1.2.3 | 591001.3.peg.1318 | -
IMP Cyclohydrolase | Water + IMP ⇌ 5-Formamido-1-(5-phospho-D-ribosyl)imidazole-4-carboxamide | cytosol | 2.1.2.3, 3.5.4.10 | 591001.3.peg.1252 | -
Glutamine Phosphoribosyldiphosphate Amidotransferase | L-glutamine + Water + 5-Phospho-alpha-D-ribose 1-diphosphate → L-glutamate + Diphosphate + 5-Phospho-beta-D-ribosylamine | cytosol | 2.4.2.14 | 591001.3.peg.1255 | -
phosphoribosylglycinamide synthetase | ATP + Glycine + 5-Phospho-beta-D-ribosylamine → ADP + N1-(5-Phospho-D-ribosyl)glycinamide + proton + hydrogenphosphate | cytosol | - | 591001.3.peg.1251 | -
phosphoribosylglycinamide formyltransferase, irreversible | 10-Formyltetrahydrofolate + N1-(5-Phospho-D-ribosyl)glycinamide → N2-Formyl-N1-(5-phospho-D-ribosyl)glycinamide + proton + 5,6,7,8-Tetrahydrofolate | cytosol | - | 591001.3.peg.1253 | -
Phosphoribosylformylglycinamidine Synthase | ATP + N2-Formyl-N1-(5-phospho-D-ribosyl)glycinamide + L-glutamine + Water → ADP + 2-(Formamido)-N1-(5-phospho-D-ribosyl)acetamidine + L-glutamate + proton + hydrogenphosphate | cytosol | 6.3.5.3 | 591001.3.peg.932 | -
phosphoribosylaminoimidazole synthase | ATP + 2-(Formamido)-N1-(5-phospho-D-ribosyl)acetamidine → ADP + 5-amino-1-(5-phospho-D-ribosyl)imidazole + 2 proton + hydrogenphosphate | cytosol | 6.3.3.1 | 591001.3.peg.1254 | -
Phosphoribosylaminoimidazole carboxylase | 5-amino-1-(5-phospho-D-ribosyl)imidazole + ATP + Bicarbonate → 5-amino-1-(5-phospho-D-ribosyl)imidazole-4-carboxylate + ADP + proton + hydrogenphosphate | cytosol | - | 591001.3.peg.1256 | -
phosphoribosylaminoimidazolesuccinocarboxamide synthase | 5-amino-1-(5-phospho-D-ribosyl)imidazole-4-carboxylate + L-aspartate + ATP → (S)-2-[5-Amino-1-(5-phospho-D-ribosyl)imidazole-4-carboxamido]succinate + ADP + proton + hydrogenphosphate | cytosol | 6.3.2.6 | 591001.3.peg.1467 | -

Subsystem: Purine synthesis